One subsystem of 1496.3073.PATRIC.KEGGprot.bhi (csbl/cdifficile_diet_interactions), a genome-scale metabolic model of an organism or community that the file does not name: 15 reactions and 30 genes.
The model file names no subsystems; reactions are grouped by the subsystem or pathway that their identifiers have in BiGG, VMH, KEGG or MetaCyc, so a group may be only a fragment of its pathway.
Gene identifiers with a prefix, such as dfl:DFE_1350, appear to be sequence matches in KEGG and can belong to other species.

reaction | equation | compartment | EC | gene rule | PMID
rxn07849 | Formylmethanofuran + H2O <-> Formate + Methanofuran | cytosol | 1.2.99.5 | dfl:DFE_1350 or pdc:CDIF630_00293 or dth:DICTH_1969 | -
Formate dehydrogenase (NADP+) | NADP + Formate -> NADPH + CO2 | cytosol | 1.17.1.10, 1.2.1.43 | psel:GM415_12865 or chy:CHY_0733 | -
Coenzyme B:coenzyme M:methanophenazine oxidoreductase | CoM-S-S-CoB + Dihydromethanophenazine <-> HTP + Methanophenazine + CoM | cytosol | 1.8.98.1 | mhaz:BHR79_08975 | -
dimethylamine:5-hydroxybenzimidazolylcobamide Co-methyltransferase | (CH3)2NH + CoM <-> Methyl CoM + Methanamine | cytosol | 2.1.1.249 | psor:RSJ16_09065 | -
Methylamine:L-glutamate N-methyltransferase | Methanamine + L-Glutamate <-> N-Methyl-L-glutamate + NH3 | cytosol | 2.1.1.21 | pdc:CDIF630_00947 | -
carbon-monoxide,water:ferredoxin oxidoreductase | CO2 + 3 H+ + Reducedferredoxin <-> CO + H2O + Oxidizedferredoxin | cytosol | 1.2.7.4 | cdf:CD630_01750 or tfr:BR63_06570 or cdf:CD630_07160 or cdf:CD630_01740 or dhy:DESAM_22496 | -
Carbon Monoxide Dehydrogenase/Acetyl-Coa Synthase (Codh/Acs) | 5-Methyl-H4MPT + CoA + CO -> Acetyl-CoA + H+ + H4MPT | cytosol | 1.2.7.4, 1.2.99.2, 2.1.1.- | cdf:CD630_07250 or cdf:CD630_07260 | -
5,10-methylenetetrahydromethanopterin:glycine hydroxymethyltransferase | H4MPT + L-Serine <-> 5,10-Methylenetetrahydromethanopterin + H2O + Glycine | cytosol | 2.1.2.-, 2.1.2.1 | fnc:HMPREF0946_01282 or cdf:CD630_28340 or cdf:CD630_27260 | -
D-Arabino-Hex-3-Ulose-6-Phosphate Isomerase | D-arabino-6-Phospho-hex-3-ulose <-> D-fructose-6-phosphate | cytosol | 5.3.1.27 | mfv:Mfer_1158 or ast:Asulf_00165 | -
Fructose-1,6-Bisphosphatase, Putative / D-Fructose-1,6-Bisphosphate 1-Phosphohydrolase, Putative / Fbpase, Putative | D-fructose-1,6-bisphosphate + H2O <-> D-fructose-6-phosphate + Phosphate | cytosol | 3.1.3.11 | cdf:CD630_11910 | -
Phosphofructokinase | ATP + D-fructose-6-phosphate <-> ADP + H+ + D-fructose-1,6-bisphosphate | cytosol | 2.7.1.11 | cdf:CD630_33950 or pdc:CDIF630_03359 or cdf:CD630_31100 | -
Fructose-Bisphosphate Aldolase, Putative | Glycerone-phosphate + Glyceraldehyde3-phosphate <-> D-fructose-1,6-bisphosphate | cytosol | 4.1.2.13 | cdc:CD196_2932 or cdc:CD196_0388 | -
(2S)-Lactyl-2-Diphospho-5'-Guanosine:7,8-Didemethyl-8-Hydroxy-5-Deazariboflavin Lactylphosphotransferase | 7,8-didemethyl-8-hydroxy-5-deazariboflavin + lactyl-(2)-diphospho-(5')-guanosine -> 10-[(2S,3S,4R)-5-{[(1S)-1-carboxylatoethyl phosphonato]oxy}-2,3,4-trihydroxypentyl]-8-hydroxy- 2,4-dioxo-2H,3H,4H,10H-pyrimido[4,5-b]quinolin-3-ide + H+ + GMP | cytosol | 2.7.8.28 | mfv:Mfer_0319 | -
L-glutamate:coenzyme F420-0 ligase (GDP-forming) | 10-[(2S,3S,4R)-5-{[(1S)-1-carboxylatoethyl phosphonato]oxy}-2,3,4-trihydroxypentyl]-8-hydroxy- 2,4-dioxo-2H,3H,4H,10H-pyrimido[4,5-b]quinolin-3-ide + L-Glutamate + GTP -> Coenzyme F420-1 + Phosphate + GDP + H+ | cytosol | 6.3.2.31 | mst:Msp_1402 or kbs:EPA93_18905 or rxy:Rxyl_0973 | -
L-glutamate:coenzyme F420-1 ligase (GDP-forming) | Coenzyme F420-1 + L-Glutamate + GTP -> Coenzyme F420 + Phosphate + GDP + H+ | cytosol | 6.3.2.34 | mst:Msp_1402 or kbs:EPA93_18905 or rxy:Rxyl_0973 | -

Subsystem: Methane metabolism